Pentose and glucuronate interconversions in an organism or community that the file does not name
Subsystem of P1_D1 (Mvgnu/glyclact), a genome-scale metabolic model of an organism or community that the file does not name. It holds 3 reactions and 2 genes.
The model file names no subsystems; reactions are grouped by the subsystem or pathway that their identifiers have in BiGG, VMH, KEGG or MetaCyc, so a group may be only a fragment of its pathway.

- H+ [extracellular space] + Ribitol [extracellular space] -> H+ [cytosol] + Ribitol [cytosol]. Ribitol transport in via proton symporter, no gene assigned. MetaNetX MNXR104121.
- Nicotinamide adenine dinucleotide + Ribitol <-> H+ + Nicotinamide adenine dinucleotide - reduced + D-Ribulose in the cytosol. Ribitol dehydrogenase (EC 1.1.1.56), encoded by LEKOLBFH_02145. Rhea 20053, 20054; KEGG R01895; MetaNetX MNXR103437.
- ATP + D-Ribulose -> ADP + H+ + D-Ribulose 5-phosphate in the cytosol. D-ribulokinase (D-ribulose) (EC 2.7.1.16, 2.7.1.47), encoded by LEKOLBFH_03385. Rhea 17601, 17602; KEGG R01526; MetaNetX MNXR103432.

Genes: LEKOLBFH_03385, LEKOLBFH_02145